# Glyoxylate and dicarboxylate metabolism - Chlamydia muridarum Nigg 2 MCR
KEGG pathway cmn00630
Organism: Chlamydia muridarum Nigg 2 MCR (Prokaryotes > Bacteria > Chlamydiota > Chlamydia)
Projected from a reference pathway through KEGG orthologs, so not all of it need apply to this organism.
Class: Metabolism > Carbohydrate metabolism

Reactions
Glycine => L-Serine. 5,10-Methylenetetrahydrofolate + Glycine + H2O <=> Tetrahydrofolate + L-Serine (R00945, EC 2.1.2.1). Catalysed by glycine hydroxymethyltransferase: BB17_03815.
Glycine => Ammonia. Glycine + Tetrahydrofolate + NAD+ <=> 5,10-Methylenetetrahydrofolate + Ammonia + CO2 + NADH + H+ (R01221, EC 1.4.1.27). Catalysed by dihydrolipoyl dehydrogenase: BB17_04540; glycine cleavage system H protein: BB17_02970.
(S)-Malate <=> Oxaloacetate. (S)-Malate + NAD+ <=> Oxaloacetate + NADH + H+ (R00342, EC 1.1.1.37). Catalysed by malate dehydrogenase: BB17_03495.

Compounds on the reference map, across all species
Oxygen; CO2; Ammonia; Pyruvate; Acetyl-CoA; L-Glutamate; 2-Oxoglutarate; Hydrogen peroxide; Acetate; Oxaloacetate; Glycine; Succinate; Glyoxylate; Formate; L-Glutamine; L-Serine; Succinyl-CoA; Propanoyl-CoA; Glycerone phosphate; Butanoyl-CoA; (S)-Malate; Citrate; Glycolate; Hydroxypyruvate; 3-Phospho-D-glycerate; Oxalate; D-Glycerate; Glycolaldehyde; Isocitrate; Oxalyl-CoA; Acetoacetyl-CoA; cis-Aconitate; meso-Tartaric acid; 2-Phospho-D-glycerate; (S)-Methylmalonyl-CoA; Formyl-CoA; Crotonoyl-CoA; Pentanoyl-CoA; (R,R)-Tartaric acid; Dihydroxyfumarate; 2-Phosphoglycolate; 4-Hydroxy-2-oxoglutarate; 2-Hydroxy-3-oxopropanoate; D-Ribulose 1,5-bisphosphate; (R)-Methylmalonyl-CoA; Ethylene glycol; Mesaconate; 3-Ethylmalate; 3-Oxalomalate; 3-Propylmalate; Formyl phosphate; 2-Hydroxy-3-oxoadipate; 2-Hydroxy-3-oxosuccinate; trans-2,3-Epoxysuccinate; (R)-3-Hydroxybutanoyl-CoA; L-threo-3-Methylaspartate; L-Malyl-CoA; L-erythro-3-Methylmalyl-CoA; 2-Methylfumaryl-CoA; N-Formylderivatives; (2S)-Ethylmalonyl-CoA; (2S)-Methylsuccinyl-CoA; (2R)-Ethylmalonyl-CoA; D-Ribulose 1-phosphate

Related pathways
Glycolysis / Gluconeogenesis; Citrate cycle (TCA cycle); Pentose phosphate pathway; Purine metabolism; Alanine, aspartate and glutamate metabolism; Glycine, serine and threonine metabolism; Pyruvate metabolism; Carbon fixation by Calvin cycle
